A KEGG organism pathway
Organism: Planococcus shixiaomingii (Prokaryotes > Bacteria > Bacilli > Planococcus)
Derived from the reference map by orthology, which does not show that the pathway is active here.
Only part of this genome's gene assignments is listed here.

## Reaction sequence 1
1. ADP => dADP. dADP + Thioredoxin disulfide + H2O <=> Thioredoxin + ADP (R02017, EC 1.17.4.1). Catalysed by ribonucleoside-diphosphate reductase alpha chain: QWY21_08575, QWY21_18345; ribonucleoside-diphosphate reductase beta chain: QWY21_18340.
2. dADP <=> dATP. ATP + dADP <=> ADP + dATP (R01137, EC 2.7.4.6). Catalysed by nucleoside-diphosphate kinase: ndk (QWY21_11895).
3. New starting compound: GDP => dGDP. dGDP + Thioredoxin disulfide + H2O <=> GDP + Thioredoxin (R02019, EC 1.17.4.1). Catalysed by ribonucleoside-diphosphate reductase alpha chain: QWY21_08575, QWY21_18345; ribonucleoside-diphosphate reductase beta chain: QWY21_18340.
4. dGDP <=> dGTP. ATP + dGDP <=> ADP + dGTP (R01857, EC 2.7.4.6). Catalysed by nucleoside-diphosphate kinase: ndk.
5. New starting compound: CDP => dCDP. dCDP + Thioredoxin disulfide + H2O <=> Thioredoxin + CDP (R02024, EC 1.17.4.1). Catalysed by ribonucleoside-diphosphate reductase alpha chain: QWY21_08575, QWY21_18345; ribonucleoside-diphosphate reductase beta chain: QWY21_18340.
6. dCDP <=> dCTP. ATP + dCDP <=> ADP + dCTP (R02326, EC 2.7.4.6). Catalysed by nucleoside-diphosphate kinase: ndk.
7. New starting compound: UDP <=> dUDP. dUDP + Thioredoxin disulfide + H2O <=> Thioredoxin + UDP (R02018, EC 1.17.4.1). Catalysed by ribonucleoside-diphosphate reductase alpha chain: QWY21_08575, QWY21_18345; ribonucleoside-diphosphate reductase beta chain: QWY21_18340.
8. dUDP <=> dUTP. ATP + dUDP <=> ADP + dUTP (R02331, EC 2.7.4.6). Catalysed by nucleoside-diphosphate kinase: ndk.

## Reaction sequence 2
1. IMP => Xanthosine 5'-phosphate. IMP + NAD+ + H2O <=> Xanthosine 5'-phosphate + NADH + H+ (R01130, EC 1.1.1.205). Catalysed by IMP dehydrogenase: guaB (QWY21_00060).
2. Xanthosine 5'-phosphate => GMP. ATP + Xanthosine 5'-phosphate + Ammonia <=> AMP + Diphosphate + GMP (R01230, EC 6.3.5.2). Catalysed by GMP synthase (glutamine-hydrolysing): guaA (QWY21_05080). Alternatively: ATP + Xanthosine 5'-phosphate + L-Glutamine + H2O <=> AMP + Diphosphate + GMP + L-Glutamate (R01231, EC 6.3.5.2). Catalysed by GMP synthase (glutamine-hydrolysing): guaA.
3. GMP <=> GDP. ATP + GMP <=> ADP + GDP (R00332, EC 2.7.4.8). Catalysed by guanylate kinase: gmk (QWY21_12900).
4. GDP <=> GTP. ATP + GDP <=> ADP + GTP (R00330, EC 2.7.4.6). Catalysed by nucleoside-diphosphate kinase: ndk.

## Reaction sequence 3
1. UMP <=> UDP. ATP + UMP <=> ADP + UDP (R00158, EC 2.7.4.22). Catalysed by uridylate kinase: pyrH (QWY21_12665).
2. UDP <=> UTP. ATP + UDP <=> ADP + UTP (R00156, EC 2.7.4.6). Catalysed by nucleoside-diphosphate kinase: ndk.
3. UTP => CTP. ATP + UTP + Ammonia <=> ADP + Orthophosphate + CTP (R00571, EC 6.3.4.2). Catalysed by CTP synthase: QWY21_15675. Alternatively: ATP + UTP + L-Glutamine + H2O <=> ADP + Orthophosphate + CTP + L-Glutamate (R00573, EC 6.3.4.2). Catalysed by CTP synthase: QWY21_15675.
4. CTP <=> CDP. ATP + CDP <=> ADP + CTP (R00570, EC 2.7.4.6). Catalysed by nucleoside-diphosphate kinase: ndk.

## Reaction sequence 4
1. IMP => N6-(1,2-Dicarboxyethyl)-AMP. GTP + IMP + L-Aspartate <=> GDP + Orthophosphate + N6-(1,2-Dicarboxyethyl)-AMP (R01135, EC 6.3.4.4). Catalysed by adenylosuccinate synthase: QWY21_19385.
2. N6-(1,2-Dicarboxyethyl)-AMP => AMP. N6-(1,2-Dicarboxyethyl)-AMP <=> Fumarate + AMP (R01083, EC 4.3.2.2). Catalysed by adenylosuccinate lyase: purB (QWY21_05130).
3. AMP <=> ADP. ATP + AMP <=> 2 ADP (R00127, EC 2.7.4.3). Catalysed by adenylate kinase: QWY21_00785.
4. ADP <=> ATP. ATP + NDP <=> ADP + Nucleoside triphosphate (R00331, EC 2.7.4.6). Catalysed by nucleoside-diphosphate kinase: ndk.

## Reaction sequence 5 (genes listed for only part of it)
1. UDP <=> dUDP. Reaction R02018 (QWY21_08575, QWY21_18345, QWY21_18340), as in step 7 of reaction sequence 1.
2. dUDP <=> dUTP. Reaction R02331 (ndk), as in step 8 of reaction sequence 1.
3. dUTP => dUMP. Reaction R02100.
4. dUMP => dTMP. dUMP + 5,10-Methylenetetrahydrofolate <=> Dihydrofolate + dTMP (R02101, EC 2.1.1.45). Catalysed by thymidylate synthase: QWY21_11520.
5. dTMP => dTDP. ATP + dTMP <=> ADP + dTDP (R02094, EC 2.7.4.9). Catalysed by dTMP kinase: tmk (QWY21_00175).
6. dTDP <=> dTTP. ATP + dTDP <=> ADP + dTTP (R02093, EC 2.7.4.6). Catalysed by nucleoside-diphosphate kinase: ndk.

## Reaction sequence 6 (genes listed for only part of it)
1. AMP => IMP. Reaction R00181.
2. IMP => Inosine. IMP + H2O <=> Inosine + Orthophosphate (R01126, EC 3.1.3.5). Catalysed by 5'-nucleotidase: QWY21_06620.
3. From the substrate of step 1: AMP => Adenosine. AMP + H2O <=> Adenosine + Orthophosphate (R00183, EC 3.1.3.5). Catalysed by 5'-nucleotidase: QWY21_06620.
4. Adenosine => Inosine. Adenosine + H2O <=> Inosine + Ammonia (R01560, EC 3.5.4.4). Catalysed by purine-nucleoside/S-methyl-5'-thioadenosine phosphorylase / adenosine deaminase: pgeF (QWY21_04430).
5. Inosine <=> Hypoxanthine. Inosine + Orthophosphate <=> Hypoxanthine + alpha-D-Ribose 1-phosphate (R01863, EC 2.4.2.1). Catalysed by purine-nucleoside phosphorylase: deoD (QWY21_09120), deoD (QWY21_11480); purine-nucleoside/S-methyl-5'-thioadenosine phosphorylase / adenosine deaminase: pgeF.
6. Hypoxanthine => Xanthine. Reaction R01768 or R01769.
7. Xanthine => Urate. Reaction R02103 or R02107.

## Reaction sequence 7 (genes listed for only part of it)
1. GMP => Guanosine. GMP + H2O <=> Guanosine + Orthophosphate (R01227, EC 3.1.3.5). Catalysed by 5'-nucleotidase: QWY21_06620.
2. Guanosine <=> Guanine. Guanosine + Orthophosphate <=> Guanine + alpha-D-Ribose 1-phosphate (R02147, EC 2.4.2.1). Catalysed by purine-nucleoside phosphorylase: deoD; purine-nucleoside/S-methyl-5'-thioadenosine phosphorylase / adenosine deaminase: pgeF.
3. Guanine => Xanthine. Reaction R01676.
4. Xanthine => Urate. Reaction R02103 or R02107.

## Further reactions
  Adenine <=> AMP. AMP + Diphosphate <=> Adenine + 5-Phospho-alpha-D-ribose 1-diphosphate (R00190, EC 2.4.2.7). Catalysed by adenine phosphoribosyltransferase: QWY21_08025.
  Adenine => Hypoxanthine. Adenine + H2O <=> Hypoxanthine + Ammonia (R01244, EC 3.5.4.2). Catalysed by adenine deaminase: QWY21_05185, ade (QWY21_10590).
  Hypoxanthine => IMP. IMP + Diphosphate <=> Hypoxanthine + 5-Phospho-alpha-D-ribose 1-diphosphate (R01132, EC 2.4.2.8). Catalysed by hypoxanthine phosphoribosyltransferase: hpt (QWY21_00350).
  GMP => IMP. IMP + Ammonia + NADP+ <=> GMP + NADPH + H+ (R01134, EC 1.7.1.7). Catalysed by GMP reductase: guaC (QWY21_10485).
  Deoxyguanosine => dGMP. ATP + Deoxyguanosine <=> ADP + dGMP (R01967, EC 2.7.1.113). Catalysed by deoxyguanosine kinase: QWY21_00105.
  dGMP => Deoxyguanosine. dGMP + H2O <=> Deoxyguanosine + Orthophosphate (R01968, EC 3.1.3.5). Catalysed by 5'-nucleotidase: QWY21_06620.
  Deoxyguanosine <=> Guanine. Deoxyguanosine + Orthophosphate <=> Guanine + 2-Deoxy-D-ribose 1-phosphate (R01969, EC 2.4.2.1). Catalysed by purine-nucleoside phosphorylase: deoD.
  Guanine => GMP. GMP + Diphosphate <=> Guanine + 5-Phospho-alpha-D-ribose 1-diphosphate (R01229, EC 2.4.2.22, 2.4.2.8). Catalysed by hypoxanthine phosphoribosyltransferase: hpt; xanthine phosphoribosyltransferase: QWY21_01630.
  dGMP <=> dGDP. ATP + dGMP <=> ADP + dGDP (R02090, EC 2.7.4.8). Catalysed by guanylate kinase: gmk.
  Cytosine => Uracil. Cytosine + H2O <=> Uracil + Ammonia (R00974, EC 3.5.4.1). Catalysed by cytosine/creatinine deaminase: QWY21_08965.
  Uracil => UMP. UMP + Diphosphate <=> Uracil + 5-Phospho-alpha-D-ribose 1-diphosphate (R00966, EC 2.4.2.9). Catalysed by uracil phosphoribosyltransferase: upp (QWY21_15585); pyrimidine operon attenuation protein / uracil phosphoribosyltransferase: pyrR (QWY21_13015).
  UMP => Uridine. UMP + H2O <=> Uridine + Orthophosphate (R00963, EC 3.1.3.5). Catalysed by 5'-nucleotidase: QWY21_06620.
  Uridine => UMP. ATP + Uridine <=> ADP + UMP (R00964, EC 2.7.1.48). Catalysed by uridine kinase: QWY21_07280, udk (QWY21_08135).
  Uridine => UMP. GTP + Uridine <=> GDP + UMP (R00968, EC 2.7.1.48). Catalysed by uridine kinase: QWY21_07280, udk.
  Uridine <=> Uracil. Uridine + Orthophosphate <=> Uracil + alpha-D-Ribose 1-phosphate (R01876, EC 2.4.2.2). Catalysed by pyrimidine-nucleoside phosphorylase: QWY21_12085.
  CMP => Cytidine. CMP + H2O <=> Cytidine + Orthophosphate (R00511, EC 3.1.3.5). Catalysed by 5'-nucleotidase: QWY21_06620.
  Cytidine => CMP. ATP + Cytidine <=> ADP + CMP (R00513, EC 2.7.1.48). Catalysed by uridine kinase: QWY21_07280, udk.
  CMP <=> CDP. ATP + CMP <=> ADP + CDP (R00512, EC 2.7.4.25). Catalysed by CMP/dCMP kinase: cmk (QWY21_11965).
  Cytidine => CMP. GTP + Cytidine <=> GDP + CMP (R00517, EC 2.7.1.48). Catalysed by uridine kinase: QWY21_07280, udk.
  Cytidine => Uridine. Cytidine + H2O <=> Uridine + Ammonia (R01878, EC 3.5.4.5). Catalysed by cytidine deaminase: QWY21_06355, QWY21_08325.
  Cytidine <=> Cytosine. Cytidine + Orthophosphate <=> Cytosine + alpha-D-Ribose 1-phosphate (R02296, EC 2.4.2.2). Catalysed by pyrimidine-nucleoside phosphorylase: QWY21_12085.
  dCMP => dUMP. dCMP + H2O <=> dUMP + Ammonia (R01663, EC 3.5.4.12). Catalysed by dCMP deaminase: QWY21_08210.
  dUMP => dUDP. ATP + dUMP <=> ADP + dUDP (R02098, EC 2.7.4.9). Catalysed by dTMP kinase: tmk.
  dUMP => Deoxyuridine. dUMP + H2O <=> Deoxyuridine + Orthophosphate (R02102, EC 3.1.3.5). Catalysed by 5'-nucleotidase: QWY21_06620.
  Deoxyuridine => dUMP. ATP + Deoxyuridine <=> ADP + dUMP (R02099, EC 2.7.1.21). Catalysed by thymidine kinase: QWY21_15630.
  dCMP => Deoxycytidine. dCMP + H2O <=> Deoxycytidine + Orthophosphate (R01664, EC 3.1.3.5). Catalysed by 5'-nucleotidase: QWY21_06620.
  Deoxycytidine => dCMP. ATP + Deoxycytidine <=> ADP + dCMP (R01666, EC 2.7.1.74). Catalysed by deoxyadenosine/deoxycytidine kinase: QWY21_00110.
  dCMP <=> dCDP. ATP + dCMP <=> ADP + dCDP (R01665, EC 2.7.4.25). Catalysed by CMP/dCMP kinase: cmk.
  Deoxycytidine => Deoxyuridine. Deoxycytidine + H2O <=> Deoxyuridine + Ammonia (R02485, EC 3.5.4.5). Catalysed by cytidine deaminase: QWY21_06355, QWY21_08325.
  dTMP => Thymidine. dTMP + H2O <=> Thymidine + Orthophosphate (R01569, EC 3.1.3.5). Catalysed by 5'-nucleotidase: QWY21_06620.
  Thymidine => dTMP. ATP + Thymidine <=> ADP + dTMP (R01567, EC 2.7.1.21). Catalysed by thymidine kinase: QWY21_15630.
  Thymidine <=> Thymine. Thymidine + Orthophosphate <=> Thymine + 2-Deoxy-D-ribose 1-phosphate (R01570, EC 2.4.2.2). Catalysed by pyrimidine-nucleoside phosphorylase: QWY21_12085.
  Adenosine <=> Adenine. Adenosine + Orthophosphate <=> Adenine + alpha-D-Ribose 1-phosphate (R01561, EC 2.4.2.1). Catalysed by purine-nucleoside phosphorylase: deoD; purine-nucleoside/S-methyl-5'-thioadenosine phosphorylase / adenosine deaminase: pgeF.
  Xanthine => Xanthosine 5'-phosphate. Xanthosine 5'-phosphate + Diphosphate <=> Xanthine + 5-Phospho-alpha-D-ribose 1-diphosphate (R02142, EC 2.4.2.22, 2.4.2.8). Catalysed by hypoxanthine phosphoribosyltransferase: hpt; xanthine phosphoribosyltransferase: QWY21_01630.
  Xanthosine 5'-phosphate => Xanthosine. Xanthosine 5'-phosphate + H2O <=> Xanthosine + Orthophosphate (R02719, EC 3.1.3.5). Catalysed by 5'-nucleotidase: QWY21_06620.
  Xanthosine <=> Xanthine. Xanthosine + Orthophosphate <=> Xanthine + alpha-D-Ribose 1-phosphate (R02297, EC 2.4.2.1). Catalysed by purine-nucleoside phosphorylase: deoD.
  XTP => Xanthosine 5'-phosphate. XTP + H2O <=> Xanthosine 5'-phosphate + Diphosphate (R02720, EC 3.6.1.66). Catalysed by XTP/dITP diphosphohydrolase: QWY21_07700.
  dIDP <=> dITP. ATP + dIDP <=> ADP + dITP (R03530, EC 2.7.4.6). Catalysed by nucleoside-diphosphate kinase: ndk.
  dITP => 2'-Deoxyinosine 5'-phosphate. dITP + H2O <=> 2'-Deoxyinosine 5'-phosphate + Diphosphate (R03531, EC 3.6.1.66). Catalysed by XTP/dITP diphosphohydrolase: QWY21_07700.
  2'-Deoxyinosine 5'-phosphate => Deoxyinosine. 2'-Deoxyinosine 5'-phosphate + H2O <=> Deoxyinosine + Orthophosphate (R12958, EC 3.1.3.5). Catalysed by 5'-nucleotidase: QWY21_06620.
  Deoxyinosine <=> Hypoxanthine. Deoxyinosine + Orthophosphate <=> Hypoxanthine + 2-Deoxy-D-ribose 1-phosphate (R02748, EC 2.4.2.1). Catalysed by purine-nucleoside phosphorylase: deoD.
  XTP => XDP. XTP + H2O <=> XDP + Orthophosphate (R12589, EC 3.6.1.73). Catalysed by inosine/xanthosine triphosphatase: QWY21_07095.
  ITP => IDP. ITP + H2O <=> IDP + Orthophosphate (R00719, EC 3.6.1.73). Catalysed by inosine/xanthosine triphosphatase: QWY21_07095.
  IDP <=> ITP. ATP + IDP <=> ADP + ITP (R00722, EC 2.7.4.6). Catalysed by nucleoside-diphosphate kinase: ndk.
  dAMP <=> dADP. ATP + dAMP <=> ADP + dADP (R01547, EC 2.7.4.3). Catalysed by adenylate kinase: QWY21_00785.
  dAMP => Deoxyadenosine. dAMP + H2O <=> Deoxyadenosine + Orthophosphate (R02088, EC 3.1.3.5). Catalysed by 5'-nucleotidase: QWY21_06620.
  Deoxyadenosine => dAMP. ATP + Deoxyadenosine <=> ADP + dAMP (R02089, EC 2.7.1.76). Catalysed by deoxyadenosine/deoxycytidine kinase: QWY21_00110.
  Deoxyadenosine <=> Adenine. Deoxyadenosine + Orthophosphate <=> Adenine + 2-Deoxy-D-ribose 1-phosphate (R02557, EC 2.4.2.1). Catalysed by purine-nucleoside phosphorylase: deoD.

Name of this pathway: Nucleotide metabolism - Planococcus shixiaomingii
KEGG pathway pshx01232
Class: Pathway map

## Modules complete in this genome
  Adenine ribonucleotide biosynthesis, IMP => ADP,ATP (M00049)
  Guanine ribonucleotide biosynthesis, IMP => GDP,GTP (M00050)
  Pyrimidine ribonucleotide biosynthesis, UMP => UDP/UTP,CDP/CTP (M00052)
  Deoxyribonucleotide biosynthesis, ADP/GDP/CDP/UDP => dATP/dGTP/dCTP/dUTP (M00053)
